2-Oxocarboxylic acid metabolism - Culex quinquefasciatus (southern house mosquito)
KEGG pathway cqu01210
Organism: Culex quinquefasciatus (southern house mosquito) (Eukaryotes > Animals > Insects > Diptera)
Genes are placed on KEGG's reference pathway by orthology. The organism may not use every step.
Class: Pathway map

Citrate cycle, first carbon oxidation, oxaloacetate => 2-oxoglutarate (module M00010, complete in this genome)
1. Oxaloacetate + Acetyl-CoA => Citrate. Citrate + CoA <=> Acetyl-CoA + H2O + Oxaloacetate (R00351, EC 2.3.3.1). Catalysed by citrate synthase: CpipJ_CPIJ010291, CpipJ_CPIJ019861.
2. Citrate => Isocitrate. Citrate <=> cis-Aconitate + H2O (R01325, EC 4.2.1.3). Catalysed by aconitate hydratase: CpipJ_CPIJ002118. Then: Isocitrate <=> cis-Aconitate + H2O (R01900, EC 4.2.1.3). Catalysed by aconitate hydratase: CpipJ_CPIJ002118. Alternatively: Citrate <=> Isocitrate (R01324, EC 4.2.1.3). Catalysed by aconitate hydratase: CpipJ_CPIJ002118.
3. Isocitrate => 2-Oxoglutarate. Isocitrate + NADP+ <=> Oxalosuccinate + NADPH + H+ (R01899, EC 1.1.1.42). Catalysed by isocitrate dehydrogenase: CpipJ_CPIJ000337, CpipJ_CPIJ003304. Then: Oxalosuccinate <=> 2-Oxoglutarate + CO2 (R00268, EC 1.1.1.42). Catalysed by isocitrate dehydrogenase: CpipJ_CPIJ000337, CpipJ_CPIJ003304. Alternatively: Isocitrate + NADP+ <=> 2-Oxoglutarate + CO2 + NADPH + H+ (R00267, EC 1.1.1.42). Catalysed by isocitrate dehydrogenase: CpipJ_CPIJ000337, CpipJ_CPIJ003304. Alternatively: Isocitrate + NAD+ <=> 2-Oxoglutarate + CO2 + NADH + H+ (R00709, EC 1.1.1.41). Catalysed by isocitrate dehydrogenase (NAD+): CpipJ_CPIJ002859, CpipJ_CPIJ009491.

Further reactions
- 3-Methyl-2-oxobutanoic acid <=> L-Valine. L-Valine + 2-Oxoglutarate <=> 3-Methyl-2-oxobutanoic acid + L-Glutamate (R01214, EC 2.6.1.42). Catalysed by branched-chain amino acid aminotransferase: CpipJ_CPIJ015408.
- (S)-3-Methyl-2-oxopentanoic acid <=> L-Isoleucine. L-Isoleucine + 2-Oxoglutarate <=> (S)-3-Methyl-2-oxopentanoic acid + L-Glutamate (R02199, EC 2.6.1.42). Catalysed by branched-chain amino acid aminotransferase: CpipJ_CPIJ015408.
- N-Acetylornithine => L-Ornithine. N-Acetylornithine + H2O <=> Acetate + L-Ornithine (R00669, EC 3.5.1.14). Catalysed by aminoacylase: CpipJ_CPIJ009804, CpipJ_CPIJ013669, CpipJ_CPIJ013670, CpipJ_CPIJ013671.
- 2-Oxoglutarate <=> L-Glutamate. L-Alanine + 2-Oxoglutarate <=> Pyruvate + L-Glutamate (R00258, EC 2.6.1.2). Catalysed by alanine transaminase: CpipJ_CPIJ014256, CpipJ_CPIJ017506.
- Links 2-Oxoglutarate + L-Phenylalanine and L-Glutamate + Phenylpyruvate. L-Phenylalanine + 2-Oxoglutarate <=> Phenylpyruvate + L-Glutamate (R00694, EC 2.6.1.1). Catalysed by aspartate aminotransferase, cytoplasmic: CpipJ_CPIJ007651; aspartate aminotransferase, mitochondrial: CpipJ_CPIJ006613.
- Links 2-Oxoglutarate + L-Tyrosine and L-Glutamate + 3-(4-Hydroxyphenyl)pyruvate. L-Tyrosine + 2-Oxoglutarate <=> 3-(4-Hydroxyphenyl)pyruvate + L-Glutamate (R00734, EC 2.6.1.1). Catalysed by aspartate aminotransferase, cytoplasmic: CpipJ_CPIJ007651; aspartate aminotransferase, mitochondrial: CpipJ_CPIJ006613.
- 2-Oxoglutarate => Succinyl-CoA. 2-Oxoglutarate + CoA + NAD+ <=> Succinyl-CoA + CO2 + NADH + H+ (R08549, EC 1.2.1.105). Catalysed by 2-oxoglutarate dehydrogenase E1 component: CpipJ_CPIJ007338; dihydrolipoyl dehydrogenase: CpipJ_CPIJ013983, CpipJ_CPIJ019726; 2-oxoglutarate dehydrogenase E2 component (dihydrolipoamide succinyltransferase): CpipJ_CPIJ004049.
- 2-Oxoadipate => Glutaryl-CoA. 2-Oxoadipate + CoA + NAD+ <=> Glutaryl-CoA + CO2 + NADH + H+ (R01933, EC 1.2.1.-). Catalysed by dihydrolipoyl dehydrogenase: CpipJ_CPIJ013983, CpipJ_CPIJ019726; 2-oxoglutarate dehydrogenase E2 component (dihydrolipoamide succinyltransferase): CpipJ_CPIJ004049; 2-oxoadipate dehydrogenase E1 component: CpipJ_CPIJ017085.
- Pyruvate => Acetyl-CoA. Pyruvate + CoA + NAD+ <=> Acetyl-CoA + CO2 + NADH + H+ (R00209, EC 1.2.1.104). Catalysed by pyruvate dehydrogenase E1 component subunit alpha: CpipJ_CPIJ001456, CpipJ_CPIJ004390, CpipJ_CPIJ014889; pyruvate dehydrogenase E1 component subunit beta: CpipJ_CPIJ016430; dihydrolipoyl dehydrogenase: CpipJ_CPIJ013983, CpipJ_CPIJ019726; pyruvate dehydrogenase E2 component (dihydrolipoyllysine-residue acetyltransferase): CpipJ_CPIJ014073, CpipJ_CPIJ016647.
- 3-Methyl-2-oxobutanoic acid => 2-Methylpropanoyl-CoA. 3-Methyl-2-oxobutanoic acid + CoA + NAD+ <=> 2-Methylpropanoyl-CoA + CO2 + NADH + H+ (R01210, EC 1.2.1.25). Catalysed by 2-oxoisovalerate dehydrogenase E1 component subunit alpha: CpipJ_CPIJ011779; 2-oxoisovalerate dehydrogenase E1 component subunit beta: CpipJ_CPIJ014532; dihydrolipoyl dehydrogenase: CpipJ_CPIJ013983, CpipJ_CPIJ019726; 2-oxoisovalerate dehydrogenase E2 component (dihydrolipoyl transacylase): CpipJ_CPIJ006326.
- 2-Oxobutanoate <=> (S)-2-Aminobutanoate. (S)-2-Aminobutanoate + 2-Oxoglutarate <=> 2-Oxobutanoate + L-Glutamate (R10991, EC 2.6.1.42). Catalysed by branched-chain amino acid aminotransferase: CpipJ_CPIJ015408.
- 2-Oxobutanoate <=> (S)-2-Aminobutanoate. L-Alanine + 2-Oxobutanoate <=> Pyruvate + (S)-2-Aminobutanoate (R10992, EC 2.6.1.44). Catalysed by alanine-glyoxylate transaminase / (R)-3-amino-2-methylpropionate-pyruvate transaminase: CpipJ_CPIJ005222, CpipJ_CPIJ013562.
- (S)-3-Methyl-2-oxopentanoic acid => (S)-2-Methylbutanoyl-CoA. (S)-3-Methyl-2-oxopentanoic acid + CoA + NAD+ <=> (S)-2-Methylbutanoyl-CoA + CO2 + NADH + H+ (R03171, EC 1.2.1.25). Catalysed by 2-oxoisovalerate dehydrogenase E1 component subunit alpha: CpipJ_CPIJ011779; 2-oxoisovalerate dehydrogenase E1 component subunit beta: CpipJ_CPIJ014532; dihydrolipoyl dehydrogenase: CpipJ_CPIJ013983, CpipJ_CPIJ019726; 2-oxoisovalerate dehydrogenase E2 component (dihydrolipoyl transacylase): CpipJ_CPIJ006326.
- Oxaloacetate <=> L-Aspartate. L-Aspartate + 2-Oxoglutarate <=> Oxaloacetate + L-Glutamate (R00355, EC 2.6.1.1). Catalysed by aspartate aminotransferase, cytoplasmic: CpipJ_CPIJ007651; aspartate aminotransferase, mitochondrial: CpipJ_CPIJ006613.
- 4-Methyl-2-oxopentanoate <=> L-Leucine. L-Leucine + 2-Oxoglutarate <=> 4-Methyl-2-oxopentanoate + L-Glutamate (R01090, EC 2.6.1.42). Catalysed by branched-chain amino acid aminotransferase: CpipJ_CPIJ015408.
- 4-Methyl-2-oxopentanoate => 3-Methylbutanoyl-CoA. 4-Methyl-2-oxopentanoate + CoA + NAD+ <=> 3-Methylbutanoyl-CoA + CO2 + NADH + H+ (R01651, EC 1.2.1.25). Catalysed by 2-oxoisovalerate dehydrogenase E1 component subunit alpha: CpipJ_CPIJ011779; 2-oxoisovalerate dehydrogenase E1 component subunit beta: CpipJ_CPIJ014532; dihydrolipoyl dehydrogenase: CpipJ_CPIJ013983, CpipJ_CPIJ019726; 2-oxoisovalerate dehydrogenase E2 component (dihydrolipoyl transacylase): CpipJ_CPIJ006326.
- L-Alanine <=> Pyruvate. L-Alanine + Glyoxylate <=> Pyruvate + Glycine (R00369, EC 2.6.1.44). Catalysed by alanine-glyoxylate transaminase / (R)-3-amino-2-methylpropionate-pyruvate transaminase: CpipJ_CPIJ005222, CpipJ_CPIJ013562; alanine-glyoxylate transaminase / serine-glyoxylate transaminase / serine-pyruvate transaminase: CpipJ_CPIJ002835, CpipJ_CPIJ012673.
- Links 2-Oxo-5-methylthiopentanoic acid and Homomethionine. 2-Oxo-5-methylthiopentanoic acid + L-Amino acid <=> Homomethionine + 2-Oxo acid (R08622, EC 2.6.1.-). Catalysed by branched-chain amino acid aminotransferase: CpipJ_CPIJ015408.
- Links 2-Oxo-6-methylthiohexanoic acid and Dihomomethionine. 2-Oxo-6-methylthiohexanoic acid + L-Amino acid <=> Dihomomethionine + 2-Oxo acid (R08626, EC 2.6.1.-). Catalysed by branched-chain amino acid aminotransferase: CpipJ_CPIJ015408.

Modules complete in this genome
- Citrate cycle, first carbon oxidation, oxaloacetate => 2-oxoglutarate (M00010)
- Citrate cycle, second carbon oxidation, 2-oxoglutarate => oxaloacetate (M00011)
- Pyruvate oxidation, pyruvate => acetyl-CoA (M00307)
